iRJ1321_auto (pwendering/respiration_modelling): Metabolism of cofactors and vitamins: Thiamine metabolism
Organism: an organism or community that the file does not name
6 reactions and 24 genes.

1. 1-deoxy-d-xylulose-5-phosphate synthase (NanoG1338), EC 2.2.1.7
   H+ + Pyruvate + D-Glyceraldehyde 3-phosphate → CO2 + 1-Deoxy-D-xylulose 5-phosphate  (chloroplast)
   Genes: Naga_100064g23

2. thiamine-phosphate diphosphorylase (NanoG1340), EC 2.5.1.3
   H+ + 4-Amino-2-methyl-5-diphosphomethylpyrimidine + 4-Methyl-5-(2-phosphono-oxyethyl)thiazole → Diphosphate + Thiamine monophosphate  (cytoplasm)
   Genes: (Naga_100181g6) or (Naga_100104g3)

3. unknown (NanoG1337), EC 3.1.3.-
   H2O + Thiamine monophosphate → Orthophosphate + Thiamine  (cytoplasm)
   Genes: (Naga_100087g23) or (Naga_100087g16) or (Naga_100260g7) or (Naga_100397g4) or (Naga_100397g3) or (Naga_100023g18) or (Naga_100198g4) or (Naga_100030g31) or (Naga_100498g3) or (Naga_100509g2) or (Naga_100023g66) or (Naga_101571g1) or (Naga_100054g31) or (Naga_100103g13) or (Naga_100328g3) or (Naga_100033g48)

4. thiamine diphosphokinase (NanoG1339), EC 2.7.6.2
   Adenosine 5-triphosphate + Thiamine → H+ + Adenosine 5-monophosphate + Thiamin diphosphate  (cytoplasm)
   Genes: (Naga_100071g11) or (Naga_100065g3) or (Naga_100072g1) or (Naga_100084g8)

5. Glycine oxidase (NanoG1341)
   Glycine + Oxygen → H+ + Hydrogen peroxide + Iminoglycine  (cytoplasm)
   Genes: Naga_100028g21

6. Glycine oxidase (NanoG1342)
   Oxygen + Glycine → H+ + Hydrogen peroxide + Iminoglycine  (chloroplast)
   Genes: Naga_100028g21